Pathway: Glutathione metabolism - Klebsiella sp. LTGPAF-6F
KEGG pathway kll00480
Organism: Klebsiella sp. LTGPAF-6F (Prokaryotes > Bacteria > Enterobacteria > Klebsiella)
The steps and any description are KEGG's general ones. This genome's genes are matched to them by orthology.
Class: Metabolism > Metabolism of other amino acids

[Glutathione biosynthesis, glutamate => glutathione (module M00118, complete in this genome)]
Step 1: L-Glutamate => gamma-L-Glutamyl-L-cysteine. ATP + L-Glutamate + L-Cysteine <=> ADP + Orthophosphate + gamma-L-Glutamyl-L-cysteine (R00894, EC 6.3.2.2). Catalysed by glutamate---cysteine ligase: BJF97_22675; glutamate---cysteine ligase / carboxylate-amine ligase: BJF97_08020.
Step 2: gamma-L-Glutamyl-L-cysteine => Glutathione. ATP + gamma-L-Glutamyl-L-cysteine + Glycine <=> ADP + Orthophosphate + Glutathione (R00497, EC 6.3.2.3). Catalysed by glutathione synthase: BJF97_24855.

[Further reactions]
  5-Oxoproline => L-Glutamate. ATP + 5-Oxoproline + 2 H2O <=> ADP + Orthophosphate + L-Glutamate (R00251, EC 3.5.2.9). Catalysed by 5-oxoprolinase (ATP-hydrolysing) subunit A: BJF97_07610, BJF97_08895, BJF97_13015; 5-oxoprolinase (ATP-hydrolysing) subunit B: BJF97_08885, BJF97_13005; 5-oxoprolinase (ATP-hydrolysing) subunit C: BJF97_08890, BJF97_13010.
  NADPH + Glutathione disulfide => NADP+ + Glutathione. 2 Glutathione + NADP+ <=> Glutathione disulfide + NADPH + H+ (R00115, EC 1.8.1.7). Catalysed by glutathione reductase (NADPH): BJF97_27460.
  Glutathione => Glutathione disulfide. Hydrogen peroxide + 2 Glutathione <=> Glutathione disulfide + 2 H2O (R00274, EC 1.11.1.9). Catalysed by glutathione peroxidase: BJF97_17045.
  Glutathione => Cys-Gly + L-Glutamate. Glutathione + H2O <=> Cys-Gly + L-Glutamate (R00494, EC 3.4.19.13). Catalysed by gamma-glutamyltranspeptidase / glutathione hydrolase: BJF97_26965.
  Cys-Gly => Glycine + L-Cysteine. Cys-Gly + H2O <=> L-Cysteine + Glycine (R00899, EC 3.4.11.1, 3.4.11.2, 3.4.11.23, 3.4.13.-). Catalysed by leucyl aminopeptidase: BJF97_03730, BJF97_15260; aminopeptidase N: BJF97_10455; dipeptidase D: BJF97_06055; PepB aminopeptidase: BJF97_21520.
  Glutathione + L-Amino acid => (5-L-Glutamyl)-L-amino acid + Cys-Gly. Glutathione + L-Amino acid <=> Cys-Gly + (5-L-Glutamyl)-L-amino acid (R01262, EC 2.3.2.2). Catalysed by gamma-glutamyltranspeptidase / glutathione hydrolase: BJF97_26965.
  Spermidine + Glutathione => Glutathionylspermidine. ATP + Glutathione + Spermidine <=> ADP + Orthophosphate + Glutathionylspermidine (R01917, EC 6.3.1.8). Catalysed by glutathionylspermidine amidase/synthetase: BJF97_25060.
  Glutathionylspermidine => Spermidine + Glutathione. Glutathionylspermidine + H2O <=> Glutathione + Spermidine (R01918, EC 3.5.1.78). Catalysed by glutathionylspermidine amidase/synthetase: BJF97_25060.
  RX + Glutathione => R-S-Glutathione. RX + Glutathione <=> Halide + R-S-Glutathione (R03522, EC 2.5.1.18). Catalysed by glutathione S-transferase: BJF97_01785, BJF97_09700, BJF97_16170, BJF97_20660, BJF97_27465.
  R-S-Glutathione => R-S-Cysteinylglycine + L-Glutamate. R-S-Glutathione + H2O <=> R-S-Cysteinylglycine + L-Glutamate (R03916, EC 2.3.2.2). Catalysed by gamma-glutamyltranspeptidase / glutathione hydrolase: BJF97_26965.
  R-S-Cysteinylglycine => S-Substituted L-cysteine + Glycine. R-S-Cysteinylglycine + H2O <=> S-Substituted L-cysteine + Glycine (R04951, EC 3.4.11.1, 3.4.11.2, 3.4.11.23, 3.4.13.-). Catalysed by leucyl aminopeptidase: BJF97_03730, BJF97_15260; aminopeptidase N: BJF97_10455; dipeptidase D: BJF97_06055; PepB aminopeptidase: BJF97_21520.
  Glutathione <=> Cys-Gly + 5-Oxoproline (R11861, EC 4.3.2.7). Catalysed by glutathione-specific gamma-glutamylcyclotransferase: BJF97_17340.
  NADP+ => NADPH. Isocitrate + NADP+ <=> 2-Oxoglutarate + CO2 + NADPH + H+ (R00267, EC 1.1.1.42). Catalysed by isocitrate dehydrogenase: BJF97_11850.
  NADP+ => NADPH. 6-Phospho-D-gluconate + NADP+ <=> D-Ribulose 5-phosphate + CO2 + NADPH + H+ (R01528, EC 1.1.1.44). Catalysed by 6-phosphogluconate dehydrogenase: BJF97_19380.
  NADP+ => NADPH. beta-D-Glucose 6-phosphate + NADP+ <=> D-Glucono-1,5-lactone 6-phosphate + NADPH + H+ (R02736, EC 1.1.1.363, 1.1.1.49). Catalysed by glucose-6-phosphate 1-dehydrogenase: BJF97_18040.
  Putrescine => Spermidine. S-Adenosylmethioninamine + Putrescine <=> 5'-Methylthioadenosine + Spermidine (R01920, EC 2.5.1.16). Catalysed by spermidine synthase: BJF97_05385.
  Cadaverine => Aminopropylcadaverine. S-Adenosylmethioninamine + Cadaverine <=> 5'-Methylthioadenosine + Aminopropylcadaverine (R08359, EC 2.5.1.16). Catalysed by spermidine synthase: BJF97_05385.

[Modules complete in this genome]
  Glutathione biosynthesis, glutamate => glutathione (M00118)
